Cardiolipin Biosynthesis CL(18:0/18:0/18:0/20:4(5Z,8Z,11Z,14Z)) (SMP0099050, PW100073)

Organism: Drosophila melanogaster
Category: Metabolite Pathway / Metabolic

Summary
Cardiolipin (CL) is an important component of the inner mitochondrial membrane where it constitutes about 20% of the total lipid composition. It is essential for the optimal function of numerous enzymes that are involved in mitochondrial energy metabolism (Wikipedia). Cardiolipin biosynthesis occurs mainly in the mitochondria, but there also exists an alternative synthesis route for CDP-diacylglycerol that takes place in the endoplasmic reticulum. This second route may supplement this pathway. All membrane-localized enzymes are coloured dark green in the image. First, dihydroxyacetone phosphate (or glycerone phosphate) from glycolysis is used by the cytosolic enzyme glycerol-3-phosphate dehydrogenase [NAD(+)] to synthesize sn-glycerol 3-phosphate. Second, the mitochondrial outer membrane enzyme glycerol-3-phosphate acyltransferase esterifies an acyl-group to the sn-1 position of sn-glycerol 3-phosphate to form 1-acyl-sn-glycerol 3-phosphate (lysophosphatidic acid or LPA). Third, the enzyme 1-acyl-sn-glycerol-3-phosphate acyltransferase converts LPA into phosphatidic acid (PA or 1,2-diacyl-sn-glycerol 3-phosphate) by esterifying an acyl-group to the sn-2 position of the glycerol backbone. PA is then transferred to the inner mitochondrial membrane to continue cardiolipin synthesis. Fourth, magnesium-dependent phosphatidate cytidylyltransferase catalyzes the conversion of PA into CDP-diacylglycerol. Fifth, CDP-diacylglycerol--glycerol-3-phosphate 3-phosphatidyltransferase synthesizes phosphatidylglycerophosphate (PGP). Sixth, phosphatidylglycerophosphatase and protein-tyrosine phosphatase dephosphorylates PGP to form phosphatidylglycerol (PG). Last, cardiolipin synthase catalyzes the synthesis of cardiolipin by transferring a phosphatidyl group from a second CDP-diacylglycerol to PG. It requires a divalent metal cation cofactor.

Reactions
1. NADH + Dihydroxyacetone phosphate + Hydrogen Ion => NAD + Glycerol 3-phosphate; catalysed by Glycerol-3-phosphate dehydrogenase [NAD(+)], cytoplasmic (Gpdh)
2. Stearoyl-CoA + Glycerol 3-phosphate => Coenzyme A + LPA(18:0/0:0); catalysed by BcDNA.GH07066 (mino)
3. Stearoyl-CoA + LPA(18:0/0:0) => Coenzyme A + PA(18:0/18:0); catalysed by 1-acyl-sn-glycerol-3-phosphate acyltransferase (Agpat1)
4. Transport: PA(18:0/18:0) [Mitochondrial Outer Membrane] => PA(18:0/18:0) [Mitochondrial Inner Membrane]
5. Cytidine triphosphate + PA(18:0/18:0) => Pyrophosphate + CDP-DG(18:0/18:0); catalysed by Phosphatidate cytidylyltransferase (CdsA-RA); EC 2.7.7.41
6. CDP-DG(18:0/18:0) + Glycerol 3-phosphate => Cytidine monophosphate + PGP(18:0/18:0); catalysed by CDP-diacylglycerol--glycerol-3-phosphate 3-phosphatidyltransferase (PL D); EC 2.7.8.5
7. Water + PGP(18:0/18:0) => PG(18:0/18:0) + Phosphate; catalysed by Phosphatidylglycerophosphatase and protein-tyrosine phosphatase 1 (PTPMT1)
8. PG(18:0/18:0) + CDP-DG(18:0/20:4(5Z,8Z,11Z,14Z)) => Cytidine monophosphate + CL(18:0/18:0/18:0/20:4(5Z,8Z,11Z,14Z)); catalysed by Probable cardiolipin synthase (CMP-forming) (CLS)

Linked pathways
Glycolysis via Dihydroxyacetone phosphate

Proteins
Phosphatidate cytidylyltransferase (CdsA-RA, B6IDT4); BcDNA.GH07066 (mino, Q9Y137); 1-acyl-sn-glycerol-3-phosphate acyltransferase (Agpat1, Q9VYJ4); Glycerol-3-phosphate dehydrogenase [NAD(+)], cytoplasmic (Gpdh, Q9VML0); CDP-diacylglycerol--glycerol-3-phosphate 3-phosphatidyltransferase (PL D, Q9VE36); Phosphatidylglycerophosphatase and protein-tyrosine phosphatase 1 (PTPMT1, Q9VCI6); Probable cardiolipin synthase (CMP-forming) (CLS, Q9VBN4)

Metabolites
CDP-DG(18:0/18:0); CDP-DG(18:0/20:4(5Z,8Z,11Z,14Z)); CL(18:0/18:0/18:0/20:4(5Z,8Z,11Z,14Z)); Coenzyme A; Cytidine monophosphate; Cytidine triphosphate; Dihydroxyacetone phosphate; Glycerol 3-phosphate; Hydrogen Ion; LPA(18:0/0:0); NAD; NADH; PA(18:0/18:0); PG(18:0/18:0); PGP(18:0/18:0); Phosphate; Pyrophosphate; Stearoyl-CoA; Water

References
PMID 21676256, PMID 22409430, PMID 21985965, PMID 10731132, PMID 12537568, PMID 12537572